A KEGG organism pathway
Organism: Henningerozyma blattae (Eukaryotes > Fungi > Ascomycetes > Saccharomycetes) (part 2 of 7)
Projected from a reference pathway through KEGG orthologs, so not all of it need apply to this organism.

Reaction sequence 7:
(10) 1-(5'-Phosphoribosyl)-5-amino-4-imidazolecarboxamide <=> 1-(5'-Phosphoribosyl)-5-formamido-4-imidazolecarboxamide. 10-Formyltetrahydrofolate + 1-(5'-Phosphoribosyl)-5-amino-4-imidazolecarboxamide <=> Tetrahydrofolate + 1-(5'-Phosphoribosyl)-5-formamido-4-imidazolecarboxamide (R04560, EC 2.1.2.3). Catalysed by phosphoribosylaminoimidazolecarboxamide formyltransferase / IMP cyclohydrolase: TBLA0B09310 (TBLA_0B09310), TBLA0H00350 (TBLA_0H00350).
(11) 1-(5'-Phosphoribosyl)-5-formamido-4-imidazolecarboxamide <=> IMP. IMP + H2O <=> 1-(5'-Phosphoribosyl)-5-formamido-4-imidazolecarboxamide (R01127, EC 3.5.4.10). Catalysed by phosphoribosylaminoimidazolecarboxamide formyltransferase / IMP cyclohydrolase: TBLA0B09310, TBLA0H00350.

Reaction sequence 8:
(1) alpha-D-Glucose <=> alpha-D-Glucose 6-phosphate. ATP + alpha-D-Glucose <=> ADP + alpha-D-Glucose 6-phosphate (R01786, EC 2.7.1.1). Catalysed by hexokinase: TBLA0A05050 (TBLA_0A05050), TBLA0A07540 (TBLA_0A07540), TBLA0B06320 (TBLA_0B06320), TBLA0E00110 (TBLA_0E00110), TBLA0I03540 (TBLA_0I03540).
(2) alpha-D-Glucose 6-phosphate <=> D-Fructose 6-phosphate. Reaction R13199 (TBLA0H03640), as in step 9 of reaction sequence 5.
(3) D-Fructose 6-phosphate <=> D-Fructose 1,6-bisphosphate. ATP + D-Fructose 6-phosphate <=> ADP + D-Fructose 1,6-bisphosphate (R00756, EC 2.7.1.11). Catalysed by 6-phosphofructokinase 1: TBLA0B05760 (TBLA_0B05760), TBLA0G01660 (TBLA_0G01660).
(4) D-Fructose 1,6-bisphosphate <=> Glycerone phosphate + D-Glyceraldehyde 3-phosphate (R01068, EC 4.1.2.13). Catalysed by fructose-bisphosphate aldolase, class II: TBLA0G01820 (TBLA_0G01820), TBLA0H02680 (TBLA_0H02680).
(5) Glycerone phosphate <=> D-Glyceraldehyde 3-phosphate. D-Glyceraldehyde 3-phosphate <=> Glycerone phosphate (R01015, EC 5.3.1.1). Catalysed by triosephosphate isomerase (TIM): TBLA0I02040 (TBLA_0I02040).
(6) D-Glyceraldehyde 3-phosphate <=> 3-Phospho-D-glyceroyl phosphate. D-Glyceraldehyde 3-phosphate + Orthophosphate + NAD+ <=> 3-Phospho-D-glyceroyl phosphate + NADH + H+ (R01061, EC 1.2.1.12). Catalysed by glyceraldehyde 3-phosphate dehydrogenase (phosphorylating): TBLA0B07730 (TBLA_0B07730), TBLA0H02450 (TBLA_0H02450).
(7) 3-Phospho-D-glyceroyl phosphate <=> 3-Phospho-D-glycerate. ATP + 3-Phospho-D-glycerate <=> ADP + 3-Phospho-D-glyceroyl phosphate (R01512, EC 2.7.2.3). Catalysed by phosphoglycerate kinase: TBLA0D04360 (TBLA_0D04360).
(8) 3-Phospho-D-glycerate <=> 2-Phospho-D-glycerate. 2-Phospho-D-glycerate <=> 3-Phospho-D-glycerate (R01518, EC 5.4.2.11). Catalysed by 2,3-bisphosphoglycerate-dependent phosphoglycerate mutase: TBLA0C03010 (TBLA_0C03010), TBLA0G00870 (TBLA_0G00870).
(9) 2-Phospho-D-glycerate <=> Phosphoenolpyruvate. 2-Phospho-D-glycerate <=> Phosphoenolpyruvate + H2O (R00658, EC 4.2.1.11). Catalysed by enolase 1/2/3: TBLA0C06650 (TBLA_0C06650), TBLA0E01540 (TBLA_0E01540).
(10) Phosphoenolpyruvate <=> Pyruvate. ATP + Pyruvate <=> ADP + Phosphoenolpyruvate (R00200, EC 2.7.1.40). Catalysed by pyruvate kinase: TBLA0A04510 (TBLA_0A04510).

Reaction sequence 9:
(1) 1-Phosphatidyl-D-myo-inositol <=> (GlcNAc)1 (Ino-P)1. UDP-N-acetyl-D-glucosamine + 1-Phosphatidyl-D-myo-inositol <=> UDP + G00143 (R05916, EC 2.4.1.198). Catalysed by phosphatidylinositol N-acetylglucosaminyltransferase subunit A: TBLA0D01250 (TBLA_0D01250); phosphatidylinositol N-acetylglucosaminyltransferase subunit H: TBLA0B06930 (TBLA_0B06930); phosphatidylinositol N-acetylglucosaminyltransferase subunit C: TBLA0B04580 (TBLA_0B04580); phosphatidylinositol N-acetylglucosaminyltransferase subunit Q: TBLA0H02300 (TBLA_0H02300); phosphatidylinositol N-acetylglucosaminyltransferase subunit P: TBLA0A06990 (TBLA_0A06990); phosphatidylinositol N-acetylglucosaminyltransferase ERI1 subunit: TBLA0H03840 (TBLA_0H03840).
(2) (GlcNAc)1 (Ino-P)1 <=> (GlcN)1 (Ino-P)1. G00143 + H2O <=> G00144 + Acetate (R05917, EC 3.5.1.89). Catalysed by N-acetylglucosaminylphosphatidylinositol deacetylase: TBLA0B03300 (TBLA_0B03300).
(3) (GlcN)1 (Ino-P)1 <=> (GlcN)1 (Ino(acyl)-P)1. G00144 + Palmitoyl-CoA <=> G00145 + CoA (R05918, EC 2.3.-.-). Catalysed by glucosaminylphosphatidylinositol acyltransferase: TBLA0C02900 (TBLA_0C02900).
(4) (GlcN)1 (Ino(acyl)-P)1 <=> (GlcN)1 (Ino(acyl)-P)1 (Man)1. Dolichyl phosphate D-mannose + G00145 <=> Dolichyl phosphate + G00146 (R05919, EC 2.4.1.-). Catalysed by GPI mannosyltransferase 1 subunit M: TBLA0B07690 (TBLA_0B07690); GPI mannosyltransferase 1 subunit X: TBLA0A07390 (TBLA_0A07390).
(5) (GlcN)1 (Ino(acyl)-P)1 (Man)1 <=> (GlcN)1 (Ino(acyl)-P)1 (Man)2. G00146 + Dolichyl phosphate D-mannose <=> G13128 + Dolichyl phosphate (R12350, EC 2.4.1.-). Catalysed by GPI mannosyltransferase 2: TBLA0A00140 (TBLA_0A00140); GPI mannosyltransferase 2 subunit PGA1: TBLA0D00280 (TBLA_0D00280).
(6) (GlcN)1 (Ino(acyl)-P)1 (Man)2 <=> (GlcN)1 (Ino(acyl)-P)1 (Man)2 (EtN)1 (P)1. G13128 + Phosphatidylethanolamine <=> G00148 + 1,2-Diacyl-sn-glycerol (R12351, EC 2.7.-.-). Catalysed by GPI ethanolamine phosphate transferase 1: TBLA0C05840 (TBLA_0C05840).
(7) (GlcN)1 (Ino(acyl)-P)1 (Man)2 (EtN)1 (P)1 <=> (GlcN)1 (Ino(acyl)-P)1 (Man)3 (EtN)1 (P)1. Dolichyl phosphate D-mannose + G00148 <=> Dolichyl phosphate + G00149 (R05922, EC 2.4.1.-). Catalysed by GPI mannosyltransferase 3: TBLA0B09350 (TBLA_0B09350).
(8) (GlcN)1 (Ino(acyl)-P)1 (Man)3 (EtN)1 (P)1 <=> (GlcN)1 (Ino(acyl)-P)1 (Man)3 (EtN)2 (P)2. Phosphatidylethanolamine + G00149 <=> 1,2-Diacyl-sn-glycerol + G13044 (R08107, EC 2.7.-.-). Catalysed by GPI ethanolamine phosphate transferase 2/3 subunit F: TBLA0A02940 (TBLA_0A02940), TBLA0C03370 (TBLA_0C03370); GPI ethanolamine phosphate transferase 3 subunit O: TBLA0A08500 (TBLA_0A08500), TBLA0E01480 (TBLA_0E01480).
(9) (GlcN)1 (Ino(acyl)-P)1 (Man)3 (EtN)2 (P)2 <=> (GlcN)1 (Ino(acyl)-P)1 (Man)3 (EtN)3 (P)3. Phosphatidylethanolamine + G13044 <=> 1,2-Diacyl-sn-glycerol + G13152 (R12702, EC 2.7.-.-). Catalysed by GPI ethanolamine phosphate transferase 2/3 subunit F: TBLA0A02940, TBLA0C03370; ethanolamine phosphate transferase 2 subunit G: TBLA0F01330 (TBLA_0F01330).

Reaction sequence 10:
(1) ADP <=> dADP. dADP + Thioredoxin disulfide + H2O <=> Thioredoxin + ADP (R02017, EC 1.17.4.1). Catalysed by ribonucleoside-diphosphate reductase subunit M1: TBLA0C04740 (TBLA_0C04740), TBLA0J01350 (TBLA_0J01350); ribonucleoside-diphosphate reductase subunit M2: TBLA0C05960 (TBLA_0C05960), TBLA0H02160 (TBLA_0H02160), TBLA0H02170 (TBLA_0H02170).
(2) dADP <=> dATP. ATP + dADP <=> ADP + dATP (R01137, EC 2.7.4.6). Catalysed by nucleoside-diphosphate kinase: TBLA0A00840 (TBLA_0A00840).
(3) New starting compound: GDP <=> dGDP. dGDP + Thioredoxin disulfide + H2O <=> GDP + Thioredoxin (R02019, EC 1.17.4.1). Catalysed by ribonucleoside-diphosphate reductase subunit M1: TBLA0C04740, TBLA0J01350; ribonucleoside-diphosphate reductase subunit M2: TBLA0C05960, TBLA0H02160, TBLA0H02170.
(4) dGDP <=> dGTP. ATP + dGDP <=> ADP + dGTP (R01857, EC 2.7.4.6). Catalysed by nucleoside-diphosphate kinase: TBLA0A00840.
(5) New starting compound: CDP <=> dCDP. dCDP + Thioredoxin disulfide + H2O <=> Thioredoxin + CDP (R02024, EC 1.17.4.1). Catalysed by ribonucleoside-diphosphate reductase subunit M1: TBLA0C04740, TBLA0J01350; ribonucleoside-diphosphate reductase subunit M2: TBLA0C05960, TBLA0H02160, TBLA0H02170.
(6) dCDP <=> dCTP. ATP + dCDP <=> ADP + dCTP (R02326, EC 2.7.4.6). Catalysed by nucleoside-diphosphate kinase: TBLA0A00840.
(7) New starting compound: UDP <=> dUDP. dUDP + Thioredoxin disulfide + H2O <=> Thioredoxin + UDP (R02018, EC 1.17.4.1). Catalysed by ribonucleoside-diphosphate reductase subunit M1: TBLA0C04740, TBLA0J01350; ribonucleoside-diphosphate reductase subunit M2: TBLA0C05960, TBLA0H02160, TBLA0H02170.
(8) dUDP <=> dUTP. ATP + dUDP <=> ADP + dUTP (R02331, EC 2.7.4.6). Catalysed by nucleoside-diphosphate kinase: TBLA0A00840.

Reaction sequence 11:
(1) Oxaloacetate <=> Phosphoenolpyruvate. ATP + Oxaloacetate <=> ADP + Phosphoenolpyruvate + CO2 (R00341, EC 4.1.1.49). Catalysed by phosphoenolpyruvate carboxykinase (ATP): TBLA0E01700 (TBLA_0E01700).
(2) Phosphoenolpyruvate <=> 2-Phospho-D-glycerate. Reaction R00658 (TBLA0C06650, TBLA0E01540), as in step 9 of reaction sequence 8.
(3) 2-Phospho-D-glycerate <=> 3-Phospho-D-glycerate. Reaction R01518 (TBLA0C03010, TBLA0G00870), as in step 8 of reaction sequence 8.
(4) 3-Phospho-D-glycerate <=> 3-Phospho-D-glyceroyl phosphate. Reaction R01512 (TBLA0D04360), as in step 7 of reaction sequence 8.
(5) 3-Phospho-D-glyceroyl phosphate <=> D-Glyceraldehyde 3-phosphate. Reaction R01061 (TBLA0B07730, TBLA0H02450), as in step 6 of reaction sequence 8.
(6) D-Glyceraldehyde 3-phosphate <=> Glycerone phosphate. Reaction R01015 (TBLA0I02040), as in step 5 of reaction sequence 8.
(7) Glycerone phosphate + D-Glyceraldehyde 3-phosphate <=> D-Fructose 1,6-bisphosphate. Reaction R01068 (TBLA0G01820, TBLA0H02680), as in step 4 of reaction sequence 8.
(8) D-Fructose 1,6-bisphosphate <=> D-Fructose 6-phosphate. D-Fructose 1,6-bisphosphate + H2O <=> D-Fructose 6-phosphate + Orthophosphate (R00762, EC 3.1.3.11). Catalysed by fructose-1,6-bisphosphatase I: TBLA0A08140 (TBLA_0A08140).

Reaction sequence 12:
(1) Glycine <=> 5-Aminolevulinate. Succinyl-CoA + Glycine <=> 5-Aminolevulinate + CoA + CO2 (R00830, EC 2.3.1.37). Catalysed by 5-aminolevulinate synthase: TBLA0A01440 (TBLA_0A01440).
(2) 5-Aminolevulinate <=> Porphobilinogen. 2 5-Aminolevulinate <=> Porphobilinogen + 2 H2O (R00036, EC 4.2.1.24). Catalysed by porphobilinogen synthase: TBLA0E01590 (TBLA_0E01590).
(3) Porphobilinogen <=> Hydroxymethylbilane. 4 Porphobilinogen + H2O <=> Hydroxymethylbilane + 4 Ammonia (R00084, EC 2.5.1.61). Catalysed by hydroxymethylbilane synthase: TBLA0A01470 (TBLA_0A01470).
(4) Hydroxymethylbilane <=> Uroporphyrinogen III. Hydroxymethylbilane <=> Uroporphyrinogen III + H2O (R03165, EC 4.2.1.75). Catalysed by uroporphyrinogen-III synthase: TBLA0B03480 (TBLA_0B03480).
(5) Uroporphyrinogen III <=> Coproporphyrinogen III. Uroporphyrinogen III <=> Coproporphyrinogen III + 4 CO2 (R03197, EC 4.1.1.37). Catalysed by uroporphyrinogen decarboxylase: TBLA0G03210 (TBLA_0G03210).
(6) Coproporphyrinogen III <=> Protoporphyrinogen IX. Coproporphyrinogen III + Oxygen <=> Protoporphyrinogen IX + 2 CO2 + 2 H2O (R03220, EC 1.3.3.3). Catalysed by coproporphyrinogen III oxidase: TBLA0G03130 (TBLA_0G03130).
(7) Protoporphyrinogen IX <=> Protoporphyrin. Protoporphyrinogen IX + 3 Oxygen <=> Protoporphyrin + 3 Hydrogen peroxide (R03222, EC 1.3.3.4). Catalysed by protoporphyrinogen/coproporphyrinogen III oxidase: TBLA0D04450 (TBLA_0D04450), TBLA0J01690 (TBLA_0J01690).
(8) Protoporphyrin <=> Heme. Protoporphyrin + Fe2+ <=> Heme + 2 H+ (R00310, EC 4.98.1.1). Catalysed by protoporphyrin/coproporphyrin ferrochelatase: TBLA0A09680 (TBLA_0A09680).

Reaction sequence 13 (genes listed for only part of it):
(1) GTP <=> 2,5-Diamino-6-(5-phospho-D-ribosylamino)pyrimidin-4(3H)-one. GTP + 4 H2O <=> Formate + 2,5-Diamino-6-(5-phospho-D-ribosylamino)pyrimidin-4(3H)-one + 2 Orthophosphate (R00425, EC 3.5.4.25). Catalysed by GTP cyclohydrolase II: TBLA0B02990 (TBLA_0B02990).
(2) 2,5-Diamino-6-(5-phospho-D-ribosylamino)pyrimidin-4(3H)-one => 2,5-Diamino-6-(5-phospho-D-ribitylamino)pyrimidin-4(3H)-one. 2,5-Diamino-6-(5-phospho-D-ribosylamino)pyrimidin-4(3H)-one + NADH + H+ <=> 2,5-Diamino-6-(5-phospho-D-ribitylamino)pyrimidin-4(3H)-one + NAD+ (R09375, EC 1.1.1.302). Catalysed by 2,5-diamino-6-(ribosylamino)-4(3H)-pyrimidinone 5'-phosphate reductase: TBLA0F01170 (TBLA_0F01170). Alternatively: 2,5-Diamino-6-(5-phospho-D-ribosylamino)pyrimidin-4(3H)-one + NADPH + H+ <=> 2,5-Diamino-6-(5-phospho-D-ribitylamino)pyrimidin-4(3H)-one + NADP+ (R09376, EC 1.1.1.302). Catalysed by 2,5-diamino-6-(ribosylamino)-4(3H)-pyrimidinone 5'-phosphate reductase: TBLA0F01170.
(3) 2,5-Diamino-6-(5-phospho-D-ribitylamino)pyrimidin-4(3H)-one <=> 5-Amino-6-(5'-phospho-D-ribitylamino)uracil. 2,5-Diamino-6-(5-phospho-D-ribitylamino)pyrimidin-4(3H)-one + H2O <=> 5-Amino-6-(5'-phospho-D-ribitylamino)uracil + Ammonia (R09377). Catalysed by tRNA pseudouridine32 synthase / 2,5-diamino-6-(5-phospho-D-ribitylamino)-pyrimidin-4(3H)-one deaminase: TBLA0G03170 (TBLA_0G03170).
(4) 5-Amino-6-(5'-phospho-D-ribitylamino)uracil <=> 5-Amino-6-(1-D-ribitylamino)uracil. Reaction R07280. No gene is listed for this step.
(5) New starting compound: D-Ribulose 5-phosphate <=> L-3,4-Dihydroxybutan-2-one 4-phosphate. D-Ribulose 5-phosphate <=> L-3,4-Dihydroxybutan-2-one 4-phosphate + Formate (R07281, EC 4.1.99.12). Catalysed by 3,4-dihydroxy 2-butanone 4-phosphate synthase: TBLA0B08210 (TBLA_0B08210).
(6) 5-Amino-6-(1-D-ribitylamino)uracil + L-3,4-Dihydroxybutan-2-one 4-phosphate <=> 6,7-Dimethyl-8-(D-ribityl)lumazine. 5-Amino-6-(1-D-ribitylamino)uracil + L-3,4-Dihydroxybutan-2-one 4-phosphate <=> 6,7-Dimethyl-8-(D-ribityl)lumazine + 2 H2O + Orthophosphate (R04457, EC 2.5.1.78). Catalysed by 6,7-dimethyl-8-ribityllumazine synthase: TBLA0I00570 (TBLA_0I00570).
(7) 6,7-Dimethyl-8-(D-ribityl)lumazine <=> Riboflavin. 2 6,7-Dimethyl-8-(D-ribityl)lumazine <=> Riboflavin + 5-Amino-6-(1-D-ribitylamino)uracil (R00066, EC 2.5.1.9). Catalysed by riboflavin synthase: TBLA0D04570 (TBLA_0D04570).
(8) Riboflavin <=> FMN. ATP + Riboflavin <=> ADP + FMN (R00549, EC 2.7.1.26). Catalysed by riboflavin kinase: TBLA0H00460 (TBLA_0H00460).
(9) FMN <=> FAD. ATP + FMN <=> Diphosphate + FAD (R00161, EC 2.7.7.2). Catalysed by FAD synthetase: TBLA0E02660 (TBLA_0E02660).

Reaction sequence 14:
(1) Phosphoenolpyruvate + D-Erythrose 4-phosphate <=> 2-Dehydro-3-deoxy-D-arabino-heptonate 7-phosphate. Phosphoenolpyruvate + D-Erythrose 4-phosphate + H2O <=> 2-Dehydro-3-deoxy-D-arabino-heptonate 7-phosphate + Orthophosphate (R01826, EC 2.5.1.54). Catalysed by 3-deoxy-7-phosphoheptulonate synthase: TBLA0A01820 (TBLA_0A01820), TBLA0E02550 (TBLA_0E02550).
(2) 2-Dehydro-3-deoxy-D-arabino-heptonate 7-phosphate <=> 3-Dehydroquinate. 2-Dehydro-3-deoxy-D-arabino-heptonate 7-phosphate <=> 3-Dehydroquinate + Orthophosphate (R03083, EC 4.2.3.4). Catalysed by pentafunctional AROM polypeptide: TBLA0D04030 (TBLA_0D04030).
(3) 3-Dehydroquinate <=> 3-Dehydroshikimate. 3-Dehydroquinate <=> 3-Dehydroshikimate + H2O (R03084, EC 4.2.1.10). Catalysed by pentafunctional AROM polypeptide: TBLA0D04030.
(4) 3-Dehydroshikimate <=> Shikimate. Shikimate + NADP+ <=> 3-Dehydroshikimate + NADPH + H+ (R02413, EC 1.1.1.25). Catalysed by pentafunctional AROM polypeptide: TBLA0D04030.
(5) Shikimate <=> Shikimate 3-phosphate. ATP + Shikimate <=> ADP + Shikimate 3-phosphate (R02412, EC 2.7.1.71). Catalysed by pentafunctional AROM polypeptide: TBLA0D04030.
(6) Shikimate 3-phosphate <=> 5-O-(1-Carboxyvinyl)-3-phosphoshikimate. Phosphoenolpyruvate + Shikimate 3-phosphate <=> Orthophosphate + 5-O-(1-Carboxyvinyl)-3-phosphoshikimate (R03460, EC 2.5.1.19). Catalysed by pentafunctional AROM polypeptide: TBLA0D04030.
(7) 5-O-(1-Carboxyvinyl)-3-phosphoshikimate <=> Chorismate. 5-O-(1-Carboxyvinyl)-3-phosphoshikimate <=> Chorismate + Orthophosphate (R01714, EC 4.2.3.5). Catalysed by chorismate synthase: TBLA0B07100 (TBLA_0B07100).

Reaction sequence 15 (genes listed for only part of it):
(1) 4-Hydroxybenzoate + all-trans-Polyprenyl diphosphate <=> 4-Hydroxy-3-polyprenylbenzoate. all-trans-Polyprenyl diphosphate + 4-Hydroxybenzoate <=> 4-Hydroxy-3-polyprenylbenzoate + Diphosphate (R05000, EC 2.5.1.39). Catalysed by 4-hydroxybenzoate polyprenyltransferase: TBLA0F00510 (TBLA_0F00510).
(2) 4-Hydroxy-3-polyprenylbenzoate <=> 3,4-Dihydroxy-5-polyprenylbenzoate. 4-Hydroxy-3-polyprenylbenzoate + 2 Reduced [2Fe-2S] ferredoxin + Oxygen + 2 H+ <=> 3,4-Dihydroxy-5-polyprenylbenzoate + 2 Oxidized [2Fe-2S] ferredoxin + H2O (R08770, EC 1.14.15.45). Catalysed by 4-hydroxy-3-polyprenylbenzoate 5-hydroxylase / 2-methoxy-6-polyprenylphenol 4-hydroxylase: TBLA0A05650 (TBLA_0A05650).
(3) 3,4-Dihydroxy-5-polyprenylbenzoate <=> 3-Methoxy-4-hydroxy-5-polyprenylbenzoate. 3,4-Dihydroxy-5-polyprenylbenzoate + S-Adenosyl-L-methionine <=> 3-Methoxy-4-hydroxy-5-polyprenylbenzoate + S-Adenosyl-L-homocysteine (R08771, EC 2.1.1.114). Catalysed by polyprenyldihydroxybenzoate methyltransferase / 3-demethylubiquinol 3-O-methyltransferase: TBLA0B02330 (TBLA_0B02330).
(4) 3-Methoxy-4-hydroxy-5-polyprenylbenzoate <=> 2-Polyprenyl-6-methoxyphenol. 3-Methoxy-4-hydroxy-5-polyprenylbenzoate <=> 2-Polyprenyl-6-methoxyphenol + CO2 (R08772, EC 4.1.1.130). Catalysed by 4-hydroxy-3-methoxy-5-polyprenylbenzoate decarboxylase: TBLA0H00770 (TBLA_0H00770).
(5) 2-Polyprenyl-6-methoxyphenol <=> 2-Methoxy-6-all-trans-polyprenyl-1,4-benzoquinol. 2-Polyprenyl-6-methoxyphenol + 2 Reduced [2Fe-2S] ferredoxin + Oxygen + 2 H+ <=> 2-Methoxy-6-all-trans-polyprenyl-1,4-benzoquinol + 2 Oxidized [2Fe-2S] ferredoxin + H2O (R13426, EC 1.14.15.46). Catalysed by 4-hydroxy-3-polyprenylbenzoate 5-hydroxylase / 2-methoxy-6-polyprenylphenol 4-hydroxylase: TBLA0A05650.
(6) 2-Methoxy-6-all-trans-polyprenyl-1,4-benzoquinol <=> 5-Methoxy-2-methyl-3-(all-trans-polyprenyl)benzene-1,4-diol. S-Adenosyl-L-methionine + 2-Methoxy-6-all-trans-polyprenyl-1,4-benzoquinol <=> S-Adenosyl-L-homocysteine + 5-Methoxy-2-methyl-3-(all-trans-polyprenyl)benzene-1,4-diol (R09737, EC 2.1.1.201). Catalysed by 2-methoxy-6-polyprenyl-1,4-benzoquinol methylase: TBLA0D03210 (TBLA_0D03210).
(7) 5-Methoxy-2-methyl-3-(all-trans-polyprenyl)benzene-1,4-diol => 2-Polyprenyl-3-methyl-6-methoxy-1,4-benzoquinone. Reaction R13456. No gene is listed for this step.
(8) 2-Polyprenyl-3-methyl-6-methoxy-1,4-benzoquinone <=> 2-Polyprenyl-3-methyl-5-hydroxy-6-methoxy-1,4-benzoquinone. 2-Polyprenyl-3-methyl-6-methoxy-1,4-benzoquinone + NADH + Oxygen <=> 2-Polyprenyl-3-methyl-5-hydroxy-6-methoxy-1,4-benzoquinone + NAD+ + H2O (R13408, EC 1.14.13.253). Catalysed by 3-demethoxyubiquinone 3-hydroxylase (NADH): TBLA0A02760 (TBLA_0A02760).
(9) 2-Polyprenyl-3-methyl-5-hydroxy-6-methoxy-1,4-benzoquinone <=> Ubiquinone. 2-Polyprenyl-3-methyl-5-hydroxy-6-methoxy-1,4-benzoquinone + S-Adenosyl-L-methionine <=> Ubiquinone + S-Adenosyl-L-homocysteine (R08781, EC 2.1.1.64). Catalysed by polyprenyldihydroxybenzoate methyltransferase / 3-demethylubiquinol 3-O-methyltransferase: TBLA0B02330.

Reaction sequence 16:
(1) L-Glutamine <=> Carbamoyl phosphate. 2 ATP + L-Glutamine + HCO3- + H2O <=> 2 ADP + Orthophosphate + L-Glutamate + Carbamoyl phosphate (R00575, EC 6.3.5.5). Catalysed by carbamoyl-phosphate synthase large subunit: TBLA0F02800 (TBLA_0F02800); carbamoyl-phosphate synthase small subunit: TBLA0D00820 (TBLA_0D00820); carbamoyl-phosphate synthase / aspartate carbamoyltransferase: TBLA0B07830 (TBLA_0B07830).
(2) Carbamoyl phosphate <=> N-Carbamoyl-L-aspartate. Carbamoyl phosphate + L-Aspartate <=> Orthophosphate + N-Carbamoyl-L-aspartate (R01397, EC 2.1.3.2). Catalysed by carbamoyl-phosphate synthase / aspartate carbamoyltransferase: TBLA0B07830.
(3) N-Carbamoyl-L-aspartate <=> (S)-Dihydroorotate. (S)-Dihydroorotate + H2O <=> N-Carbamoyl-L-aspartate (R01993, EC 3.5.2.3). Catalysed by dihydroorotase: TBLA0I03180 (TBLA_0I03180).
(4) (S)-Dihydroorotate <=> Orotate. (S)-Dihydroorotate + Fumarate <=> Orotate + Succinate (R01867, EC 1.3.98.1). Catalysed by dihydroorotate dehydrogenase (fumarate): TBLA0B10140 (TBLA_0B10140). Alternatively: (S)-Dihydroorotate + Quinone <=> Orotate + Hydroquinone (R01868, EC 1.3.5.2). Catalysed by dihydroorotate dehydrogenase: TBLA0F01920 (TBLA_0F01920).
(5) Orotate + 5-Phospho-alpha-D-ribose 1-diphosphate <=> Orotidine 5'-phosphate. Orotidine 5'-phosphate + Diphosphate <=> Orotate + 5-Phospho-alpha-D-ribose 1-diphosphate (R01870, EC 2.4.2.10). Catalysed by orotate phosphoribosyltransferase: TBLA0B03170 (TBLA_0B03170).
(6) Orotidine 5'-phosphate <=> UMP. Orotidine 5'-phosphate <=> UMP + CO2 (R00965, EC 4.1.1.23). Catalysed by orotidine-5'-phosphate decarboxylase: TBLA0C01610 (TBLA_0C01610).

Reaction sequence 17:
(1) Acetyl-CoA <=> Acetoacetyl-CoA. 2 Acetyl-CoA <=> CoA + Acetoacetyl-CoA (R00238, EC 2.3.1.16, 2.3.1.9). Catalysed by acetyl-CoA C-acetyltransferase: TBLA0A01640 (TBLA_0A01640); acetyl-CoA acyltransferase 1: TBLA0E01830 (TBLA_0E01830).
(2) Acetoacetyl-CoA + Acetyl-CoA <=> (S)-3-Hydroxy-3-methylglutaryl-CoA. (S)-3-Hydroxy-3-methylglutaryl-CoA + CoA <=> Acetyl-CoA + H2O + Acetoacetyl-CoA (R01978, EC 2.3.3.10). Catalysed by hydroxymethylglutaryl-CoA synthase: TBLA0G03580 (TBLA_0G03580).
(3) (S)-3-Hydroxy-3-methylglutaryl-CoA <=> (R)-Mevalonate. (R)-Mevalonate + CoA + 2 NADP+ <=> (S)-3-Hydroxy-3-methylglutaryl-CoA + 2 NADPH + 2 H+ (R02082, EC 1.1.1.34). Catalysed by hydroxymethylglutaryl-CoA reductase (NADPH): TBLA0E04740 (TBLA_0E04740).
(4) (R)-Mevalonate <=> (R)-5-Phosphomevalonate. ATP + (R)-Mevalonate <=> ADP + (R)-5-Phosphomevalonate (R02245, EC 2.7.1.36). Catalysed by mevalonate kinase: TBLA0D01180 (TBLA_0D01180).
(5) (R)-5-Phosphomevalonate <=> (R)-5-Diphosphomevalonate. ATP + (R)-5-Phosphomevalonate <=> ADP + (R)-5-Diphosphomevalonate (R03245, EC 2.7.4.2). Catalysed by phosphomevalonate kinase: TBLA0B03450 (TBLA_0B03450).
(6) (R)-5-Diphosphomevalonate <=> Isopentenyl diphosphate. ATP + (R)-5-Diphosphomevalonate <=> ADP + Orthophosphate + Isopentenyl diphosphate + CO2 (R01121, EC 4.1.1.33). Catalysed by diphosphomevalonate decarboxylase: TBLA0F04250 (TBLA_0F04250).
(7) Isopentenyl diphosphate <=> Dimethylallyl diphosphate (R01123, EC 5.3.3.2). Catalysed by isopentenyl-diphosphate Delta-isomerase: TBLA0B04230 (TBLA_0B04230).

Reaction sequence 18:
(1) Chorismate <=> Anthranilate. Chorismate + Ammonia <=> Anthranilate + Pyruvate + H2O (R00985, EC 4.1.3.27). Catalysed by anthranilate synthase / indole-3-glycerol phosphate synthase: TBLA0D03600 (TBLA_0D03600); anthranilate synthase component I: TBLA0A07670 (TBLA_0A07670). Alternatively: Chorismate + L-Glutamine <=> Anthranilate + Pyruvate + L-Glutamate (R00986, EC 4.1.3.27). Catalysed by anthranilate synthase / indole-3-glycerol phosphate synthase: TBLA0D03600; anthranilate synthase component I: TBLA0A07670.
(2) Anthranilate <=> N-(5-Phospho-D-ribosyl)anthranilate. N-(5-Phospho-D-ribosyl)anthranilate + Diphosphate <=> Anthranilate + 5-Phospho-alpha-D-ribose 1-diphosphate (R01073, EC 2.4.2.18). Catalysed by anthranilate phosphoribosyltransferase: TBLA0A06580 (TBLA_0A06580).
(3) N-(5-Phospho-D-ribosyl)anthranilate <=> 1-(2-Carboxyphenylamino)-1-deoxy-D-ribulose 5-phosphate (R03509, EC 5.3.1.24). Catalysed by phosphoribosylanthranilate isomerase: TBLA0A00200 (TBLA_0A00200).
(4) 1-(2-Carboxyphenylamino)-1-deoxy-D-ribulose 5-phosphate <=> Indoleglycerol phosphate. 1-(2-Carboxyphenylamino)-1-deoxy-D-ribulose 5-phosphate <=> Indoleglycerol phosphate + CO2 + H2O (R03508, EC 4.1.1.48). Catalysed by anthranilate synthase / indole-3-glycerol phosphate synthase: TBLA0D03600.
(5) Indoleglycerol phosphate <=> L-Tryptophan. L-Serine + Indoleglycerol phosphate <=> L-Tryptophan + D-Glyceraldehyde 3-phosphate + H2O (R02722, EC 4.2.1.20). Catalysed by tryptophan synthase: TBLA0A08970 (TBLA_0A08970).

Reaction sequence 19:
(1) Acetyl-CoA + Oxaloacetate <=> Citrate. Reaction R00351 (TBLA0C05230, TBLA0D04320), as in step 1 of reaction sequence 4.
(2) Citrate <=> cis-Aconitate. Reaction R01325 (TBLA0B09940), as in step 2 of reaction sequence 4.
(3) cis-Aconitate <=> Isocitrate. Reaction R01900 (TBLA0B09940), as in step 2 of reaction sequence 4.
(4) Isocitrate <=> Glyoxylate. Isocitrate <=> Succinate + Glyoxylate (R00479, EC 4.1.3.1). Catalysed by isocitrate/methylisocitrate lyase: TBLA0C00500 (TBLA_0C00500), TBLA0C04660 (TBLA_0C04660).
(5) Acetyl-CoA + Glyoxylate <=> (S)-Malate. (S)-Malate + CoA <=> Acetyl-CoA + H2O + Glyoxylate (R00472, EC 2.3.3.9). Catalysed by malate synthase: TBLA0B01250 (TBLA_0B01250).
(6) (S)-Malate <=> Oxaloacetate. Reaction R00342 (TBLA0A07800, TBLA0B08630, TBLA0B09220, TBLA0C00860), as in step 10 of reaction sequence 4.

Reaction sequence 20:
(1) L-Aspartate <=> 4-Phospho-L-aspartate. ATP + L-Aspartate <=> ADP + 4-Phospho-L-aspartate (R00480, EC 2.7.2.4). Catalysed by aspartate kinase: TBLA0D04180 (TBLA_0D04180).
(2) 4-Phospho-L-aspartate <=> L-Aspartate 4-semialdehyde. L-Aspartate 4-semialdehyde + Orthophosphate + NADP+ <=> 4-Phospho-L-aspartate + NADPH + H+ (R02291, EC 1.2.1.11). Catalysed by aspartate-semialdehyde dehydrogenase: TBLA0H01200 (TBLA_0H01200).
(3) L-Aspartate 4-semialdehyde <=> L-Homoserine. L-Homoserine + NAD+ <=> L-Aspartate 4-semialdehyde + NADH + H+ (R01773, EC 1.1.1.3). Catalysed by homoserine dehydrogenase: TBLA0E04890 (TBLA_0E04890). Alternatively: L-Homoserine + NADP+ <=> L-Aspartate 4-semialdehyde + NADPH + H+ (R01775, EC 1.1.1.3). Catalysed by homoserine dehydrogenase: TBLA0E04890.
(4) L-Homoserine <=> O-Phospho-L-homoserine. ATP + L-Homoserine <=> ADP + O-Phospho-L-homoserine (R01771, EC 2.7.1.39). Catalysed by homoserine kinase: TBLA0A10450 (TBLA_0A10450).
(5) O-Phospho-L-homoserine <=> L-Threonine. O-Phospho-L-homoserine + H2O <=> L-Threonine + Orthophosphate (R01466, EC 4.2.3.1). Catalysed by threonine synthase: TBLA0F04050 (TBLA_0F04050).

Reaction sequence 21:
(1) UDP <=> dUDP. Reaction R02018 (TBLA0C04740, TBLA0J01350, TBLA0C05960, TBLA0H02160, TBLA0H02170), as in step 7 of reaction sequence 10.
(2) dUDP <=> dUTP. Reaction R02331 (TBLA0A00840), as in step 8 of reaction sequence 10.
(3) dUTP <=> dUMP. dUTP + H2O <=> dUMP + Diphosphate (R02100, EC 3.6.1.23). Catalysed by dUTP diphosphatase: TBLA0J01650 (TBLA_0J01650).
(4) dUMP <=> dTMP. dUMP + 5,10-Methylenetetrahydrofolate <=> Dihydrofolate + dTMP (R02101, EC 2.1.1.45). Catalysed by thymidylate synthase: TBLA0E00860 (TBLA_0E00860).
(5) dTMP <=> dTDP. ATP + dTMP <=> ADP + dTDP (R02094, EC 2.7.4.9). Catalysed by dTMP kinase: TBLA0I00220 (TBLA_0I00220).
(6) dTDP <=> dTTP. ATP + dTDP <=> ADP + dTTP (R02093, EC 2.7.4.6). Catalysed by nucleoside-diphosphate kinase: TBLA0A00840.

Reaction sequence 22:
(1) IMP <=> Xanthosine 5'-phosphate. IMP + NAD+ + H2O <=> Xanthosine 5'-phosphate + NADH + H+ (R01130, EC 1.1.1.205). Catalysed by IMP dehydrogenase: TBLA0E04590 (TBLA_0E04590).
(2) Xanthosine 5'-phosphate <=> GMP. ATP + Xanthosine 5'-phosphate + Ammonia <=> AMP + Diphosphate + GMP (R01230, EC 6.3.5.2). Catalysed by GMP synthase (glutamine-hydrolysing): TBLA0D01100 (TBLA_0D01100). Alternatively: ATP + Xanthosine 5'-phosphate + L-Glutamine + H2O <=> AMP + Diphosphate + GMP + L-Glutamate (R01231, EC 6.3.5.2). Catalysed by GMP synthase (glutamine-hydrolysing): TBLA0D01100.
(3) GMP <=> GDP. ATP + GMP <=> ADP + GDP (R00332, EC 2.7.4.8). Catalysed by guanylate kinase: TBLA0E02900 (TBLA_0E02900).
(4) GDP <=> GTP. ATP + GDP <=> ADP + GTP (R00330, EC 2.7.4.6). Catalysed by nucleoside-diphosphate kinase: TBLA0A00840.

Reaction sequence 23:
(1) UMP <=> UDP. ATP + UMP <=> ADP + UDP (R00158, EC 2.7.4.14). Catalysed by UMP-CMP kinase: TBLA0C01030 (TBLA_0C01030).
(2) UDP <=> UTP. ATP + UDP <=> ADP + UTP (R00156, EC 2.7.4.6). Catalysed by nucleoside-diphosphate kinase: TBLA0A00840.
(3) UTP <=> CTP. ATP + UTP + Ammonia <=> ADP + Orthophosphate + CTP (R00571, EC 6.3.4.2). Catalysed by CTP synthase: TBLA0F02650 (TBLA_0F02650). Alternatively: ATP + UTP + L-Glutamine + H2O <=> ADP + Orthophosphate + CTP + L-Glutamate (R00573, EC 6.3.4.2). Catalysed by CTP synthase: TBLA0F02650.
(4) CTP <=> CDP. ATP + CDP <=> ADP + CTP (R00570, EC 2.7.4.6). Catalysed by nucleoside-diphosphate kinase: TBLA0A00840.

Reaction sequence 24:
(1) Tetrahydrofolate <=> 5,10-Methylenetetrahydrofolate. 5,10-Methylenetetrahydrofolate + Glycine + H2O <=> Tetrahydrofolate + L-Serine (R00945, EC 2.1.2.1). Catalysed by glycine hydroxymethyltransferase: TBLA0D02490 (TBLA_0D02490), TBLA0F03390 (TBLA_0F03390), TBLA0G03400 (TBLA_0G03400).
(2) 5,10-Methylenetetrahydrofolate <=> 5,10-Methenyltetrahydrofolate. 5,10-Methylenetetrahydrofolate + NADP+ <=> 5,10-Methenyltetrahydrofolate + NADPH (R01220, EC 1.5.1.5). Catalysed by methylenetetrahydrofolate dehydrogenase (NADP+) / methenyltetrahydrofolate cyclohydrolase / formyltetrahydrofolate synthetase: TBLA0B07610 (TBLA_0B07610), TBLA0I02160 (TBLA_0I02160). Alternatively: 5,10-Methylenetetrahydrofolate + NAD+ <=> 5,10-Methenyltetrahydrofolate + NADH (R01218, EC 1.5.1.15). Catalysed by methylenetetrahydrofolate dehydrogenase (NAD+): TBLA0A09280 (TBLA_0A09280).
(3) 5,10-Methenyltetrahydrofolate <=> 10-Formyltetrahydrofolate. 5,10-Methenyltetrahydrofolate + H2O <=> 10-Formyltetrahydrofolate + H+ (R01655, EC 3.5.4.9). Catalysed by methylenetetrahydrofolate dehydrogenase (NADP+) / methenyltetrahydrofolate cyclohydrolase / formyltetrahydrofolate synthetase: TBLA0B07610, TBLA0I02160.
(4) 10-Formyltetrahydrofolate <=> Tetrahydrofolate. Tetrahydrofolate + Formate + ATP <=> ADP + Orthophosphate + 10-Formyltetrahydrofolate (R00943, EC 6.3.4.3). Catalysed by methylenetetrahydrofolate dehydrogenase (NADP+) / methenyltetrahydrofolate cyclohydrolase / formyltetrahydrofolate synthetase: TBLA0B07610, TBLA0I02160.

Reaction sequence 25:
(1) Pantothenate <=> D-4'-Phosphopantothenate. ATP + Pantothenate <=> ADP + D-4'-Phosphopantothenate (R03018, EC 2.7.1.33). Catalysed by type II pantothenate kinase: TBLA0A07420 (TBLA_0A07420).
(2) D-4'-Phosphopantothenate <=> (R)-4'-Phosphopantothenoyl-L-cysteine. ATP + D-4'-Phosphopantothenate + L-Cysteine <=> AMP + Diphosphate + (R)-4'-Phosphopantothenoyl-L-cysteine (R04230, EC 6.3.2.51). Catalysed by phosphopantothenate---cysteine ligase (ATP): TBLA0B06070 (TBLA_0B06070).
(3) (R)-4'-Phosphopantothenoyl-L-cysteine <=> Pantetheine 4'-phosphate. (R)-4'-Phosphopantothenoyl-L-cysteine <=> Pantetheine 4'-phosphate + CO2 (R03269, EC 4.1.1.36). Catalysed by phosphopantothenoylcysteine decarboxylase: TBLA0C00900 (TBLA_0C00900).
(4) Pantetheine 4'-phosphate <=> Dephospho-CoA. ATP + Pantetheine 4'-phosphate <=> Diphosphate + Dephospho-CoA (R03035, EC 2.7.7.3). Catalysed by pantetheine-phosphate adenylyltransferase: TBLA0C07030 (TBLA_0C07030).
(5) Dephospho-CoA <=> CoA. ATP + Dephospho-CoA <=> ADP + CoA (R00130, EC 2.7.1.24). Catalysed by dephospho-CoA kinase: TBLA0H03250 (TBLA_0H03250).

Reaction sequence 26:
(1) (Glc)3 (GlcNAc)2 (Man)9 (Asn)1 <=> (Glc)2 (GlcNAc)2 (Man)9 (Asn)1. H2O + G00009 <=> beta-D-Glucose + G00171 (R05979, EC 3.2.1.106). Catalysed by mannosyl-oligosaccharide glucosidase: TBLA0A08950 (TBLA_0A08950).
(2) (Glc)2 (GlcNAc)2 (Man)9 (Asn)1 <=> (Glc)1 (GlcNAc)2 (Man)9 (Asn)1. H2O + G00171 <=> D-Glucose + G00010 (R05980, EC 3.2.1.207). Catalysed by mannosyl-oligosaccharide alpha-1,3-glucosidase: TBLA0A10040 (TBLA_0A10040).
(3) (Glc)1 (GlcNAc)2 (Man)9 (Asn)1 <=> (GlcNAc)2 (Man)9 (Asn)1. H2O + G00010 <=> D-Glucose + G00011 (R05981, EC 3.2.1.207). Catalysed by mannosyl-oligosaccharide alpha-1,3-glucosidase: TBLA0A10040.

The pathway described above: Metabolic pathways - Henningerozyma blattae
KEGG pathway tbl01100
